# Cardiolipin Biosynthesis CL(22:5(4Z,7Z,10Z,13Z,16Z)/18:4(6Z,9Z,12Z,15Z)/22:5(7Z,10Z,13Z,16Z,19Z)/22:5(4Z,7Z,10Z,13Z,16Z)) (SMP0708682)

Organism: Rattus norvegicus
Category: Metabolite Pathway / Metabolic

## Description
Cardiolipin (CL) is an important component of the inner mitochondrial membrane where it constitutes about 20% of the total lipid composition. It is essential for the optimal function of numerous enzymes that are involved in mitochondrial energy metabolism (Wikipedia). Cardiolipin biosynthesis occurs mainly in the mitochondria, but there also exists an alternative synthesis route for CDP-diacylglycerol that takes place in the endoplasmic reticulum. This second route may supplement this pathway. All membrane-localized enzymes are coloured dark green in the image. First, dihydroxyacetone phosphate (or glycerone phosphate) from glycolysis is used by the cytosolic enzyme glycerol-3-phosphate dehydrogenase [NAD(+)] to synthesize sn-glycerol 3-phosphate. Second, the mitochondrial outer membrane enzyme glycerol-3-phosphate acyltransferase esterifies an acyl-group to the sn-1 position of sn-glycerol 3-phosphate to form 1-acyl-sn-glycerol 3-phosphate (lysophosphatidic acid or LPA). Third, the enzyme 1-acyl-sn-glycerol-3-phosphate acyltransferase converts LPA into phosphatidic acid (PA or 1,2-diacyl-sn-glycerol 3-phosphate) by esterifying an acyl-group to the sn-2 position of the glycerol backbone. PA is then transferred to the inner mitochondrial membrane to continue cardiolipin synthesis. Fourth, magnesium-dependent phosphatidate cytidylyltransferase catalyzes the conversion of PA into CDP-diacylglycerol. Fifth, CDP-diacylglycerol--glycerol-3-phosphate 3-phosphatidyltransferase synthesizes phosphatidylglycerophosphate (PGP). Sixth, phosphatidylglycerophosphatase and protein-tyrosine phosphatase dephosphorylates PGP to form phosphatidylglycerol (PG). Last, cardiolipin synthase catalyzes the synthesis of cardiolipin by transferring a phosphatidyl group from a second CDP-diacylglycerol to PG. It requires a divalent metal cation cofactor.

## References
PMID 15057822, PMID 22673903, PMID 15489334, PMID 15632090